Pathway: Pyrimidine metabolism - Mesomycoplasma hyorhinis MCLD
KEGG pathway mhm00240
Organism: Mesomycoplasma hyorhinis MCLD (Prokaryotes > Bacteria > Mycoplasmatota > Mesomycoplasma)
Projected from a reference pathway through KEGG orthologs, so not all of it need apply to this organism.
Class: Metabolism > Nucleotide metabolism

Pyrimidine ribonucleotide biosynthesis, UMP => UDP/UTP,CDP/CTP (module M00052, partly present):
1. UMP <=> UDP. ATP + UMP <=> ADP + UDP (R00158, EC 2.7.4.22). Catalysed by uridylate kinase: pyrH (SRH_02730).
2. UDP <=> UTP. Reaction R00156. No gene is listed for this step.
3. UTP => CTP. ATP + UTP + Ammonia <=> ADP + Orthophosphate + CTP (R00571, EC 6.3.4.2). Catalysed by CTP synthase: pyrG (SRH_00555). Alternatively: ATP + UTP + L-Glutamine + H2O <=> ADP + Orthophosphate + CTP + L-Glutamate (R00573, EC 6.3.4.2). Catalysed by CTP synthase: pyrG.
4. CTP <=> CDP. Reaction R00570. No gene is listed for this step.

Pyrimidine deoxyribonucleotide biosynthesis, UDP => dTTP (module M00938, partly present):
1. UDP => dUDP. dUDP + Thioredoxin disulfide + H2O <=> Thioredoxin + UDP (R02018, EC 1.17.4.1). Catalysed by ribonucleoside-diphosphate reductase alpha chain: SRH_02295; ribonucleoside-diphosphate reductase beta chain: nrdF (SRH_02305).
2. dUDP <=> dUTP. Reaction R02331. No gene is listed for this step.
3. dUTP => dUMP. Reaction R02100. No gene is listed for this step.
4. dUMP => dTMP. dUMP + 5,10-Methylenetetrahydrofolate <=> Dihydrofolate + dTMP (R02101, EC 2.1.1.45). Catalysed by thymidylate synthase: thyA (SRH_02310).
5. dTMP => dTDP. ATP + dTMP <=> ADP + dTDP (R02094, EC 2.7.4.9). Catalysed by dTMP kinase: SRH_01570.
6. dTDP <=> dTTP. Reaction R02093. No gene is listed for this step.

Further reactions:
  Uracil => UMP. UMP + Diphosphate <=> Uracil + 5-Phospho-alpha-D-ribose 1-diphosphate (R00966, EC 2.4.2.9). Catalysed by uracil phosphoribosyltransferase: upp (SRH_02950).
  Uridine <=> Uracil. Uridine + Orthophosphate <=> Uracil + alpha-D-Ribose 1-phosphate (R01876, EC 2.4.2.2). Catalysed by pyrimidine-nucleoside phosphorylase: SRH_02940.
  dUMP => dUDP. ATP + dUMP <=> ADP + dUDP (R02098, EC 2.7.4.9). Catalysed by dTMP kinase: SRH_01570.
  Deoxyuridine => dUMP. ATP + Deoxyuridine <=> ADP + dUMP (R02099, EC 2.7.1.21). Catalysed by thymidine kinase: SRH_02630.
  Deoxyuridine <=> Uracil. Deoxyuridine + Orthophosphate <=> Uracil + 2-Deoxy-D-ribose 1-phosphate (R02484, EC 2.4.2.2). Catalysed by pyrimidine-nucleoside phosphorylase: SRH_02940.
  Thymidine => dTMP. ATP + Thymidine <=> ADP + dTMP (R01567, EC 2.7.1.21). Catalysed by thymidine kinase: SRH_02630.
  Thymidine <=> Thymine + 2-Deoxy-D-ribose 1-phosphate. Thymidine + Orthophosphate <=> Thymine + 2-Deoxy-D-ribose 1-phosphate (R01570, EC 2.4.2.2). Catalysed by pyrimidine-nucleoside phosphorylase: SRH_02940.
  Cytosine <=> Cytidine. Cytidine + Orthophosphate <=> Cytosine + alpha-D-Ribose 1-phosphate (R02296, EC 2.4.2.2). Catalysed by pyrimidine-nucleoside phosphorylase: SRH_02940.
  CMP <=> CDP. ATP + CMP <=> ADP + CDP (R00512, EC 2.7.4.25). Catalysed by CMP/dCMP kinase: SRH_01780.
  CDP => dCDP. dCDP + Thioredoxin disulfide + H2O <=> Thioredoxin + CDP (R02024, EC 1.17.4.1). Catalysed by ribonucleoside-diphosphate reductase alpha chain: SRH_02295; ribonucleoside-diphosphate reductase beta chain: nrdF.
  dCMP => dUMP. dCMP + H2O <=> dUMP + Ammonia (R01663, EC 3.5.4.12). Catalysed by dCMP deaminase: SRH_02915.
  dCMP <=> dCDP. ATP + dCMP <=> ADP + dCDP (R01665, EC 2.7.4.25). Catalysed by CMP/dCMP kinase: SRH_01780.
  Deoxycytidine => Deoxyuridine. Deoxycytidine + H2O <=> Deoxyuridine + Ammonia (R02485, EC 3.5.4.5). Catalysed by cytidine deaminase: SRH_00340.
  Cytidine => Uridine. Cytidine + H2O <=> Uridine + Ammonia (R01878, EC 3.5.4.5). Catalysed by cytidine deaminase: SRH_00340.
  2',3'-Cyclic UMP => 3'-UMP. 2',3'-Cyclic UMP + H2O <=> 3'-UMP (R03538, EC 3.1.4.16). Catalysed by 2',3'-cyclic-nucleotide 2'-phosphodiesterase: SRH_00710.
  2',3'-Cyclic CMP => 3'-CMP. 2',3'-Cyclic CMP + H2O <=> 3'-CMP (R03929, EC 3.1.4.16). Catalysed by 2',3'-cyclic-nucleotide 2'-phosphodiesterase: SRH_00710.
